# Two-component system - Yersinia enterocolitica subsp. palearctica Y11 (serotype:0:3)
KEGG pathway yey02020
Organism: Yersinia enterocolitica subsp. palearctica Y11 (serotype:0:3) (Prokaryotes > Bacteria > Enterobacteria > Yersinia)
The steps and any description are KEGG's general ones. This genome's genes are matched to them by orthology.
Class: Environmental Information Processing > Signal transduction

Interactions and regulation (reference wiring, genes placed by orthology):
- Orthophosphate is linked to Y11_21021 [phoR] (relation type not given).
- Y11_21021 [phoR] activates Y11_21031 [phoB] by phosphorylation.
- Y11_21031 [phoB] induces expression of Y11_09191 [ALP].
- Nitrate/Nitrite is linked to Y11_12321 [narX] (relation type not given).
- Magnesium cation is linked to Y11_05601 [phoQ] (relation type not given).
- Y11_05601 [phoQ] activates Y11_05611 [phoP] by phosphorylation.
- Polymyxin B is linked to Y11_05601 [phoQ] (relation type not given).
- Potassium cation is linked to Y11_32161 [envZ] (relation type not given).
- Y11_32161 [envZ] activates Y11_32151 [ompR] by phosphorylation.
- Y11_32151 [ompR] induces expression of Y11_02741 [ompC] and Y11_04441 [ompF].
- D-Glucose 6-phosphate is linked to Y11_09371 [uhpC]/Y11_15421 [uhpC]/Y11_31031 [uhpC] (relation type not given).
- Y11_09371 [uhpC]/Y11_15421 [uhpC]/Y11_31031 [uhpC] activates Y11_31041 [uhpB].
- L-Fucose is linked to Y11_15411 [fusK] (relation type not given).
- Y11_15411 [fusK] activates Y11_15401 [fusR] by phosphorylation.
- Y11_09041 [rstB] activates Y11_09051 [rstA] by phosphorylation.
- Y11_28731 [cpxA] activates Y11_28721 [cpxR] by phosphorylation.
- Y11_28721 [cpxR] induces expression of Y11_39751 [degP] and Y11_25901 [mzrA].
- Y11_25901 [mzrA] activates Y11_32161 [envZ].
- Y11_40031 [creC] activates Y11_40021 [creB] by phosphorylation.
- D-Glucose is linked to Y11_02651 [rcsC] (relation type not given).
- Y11_02651 [rcsC] activates Y11_02671 [rcsD] by phosphorylation.
- Y11_02671 [rcsD] activates Y11_02661 [rcsB] by phosphorylation.
- Y11_22151 [csrA] induces expression of Y11_39771 [barA].
- Y11_39771 [barA] activates Y11_13551 [uvrY] by phosphorylation.
- Fe3+ is linked to Y11_36591 [basS] (relation type not given).
- Y11_36591 [basS] activates Y11_36601 [basR] by phosphorylation.
- Y11_36601 [basR] induces expression of Y11_07981 [arnB].
- Y11_43281 [baeS] activates Y11_43271 [baeR] by phosphorylation.
- Y11_43271 [baeR] induces expression of Y11_43291 [mdtD] and Y11_00321 [acrD].
- Y11_43271 [baeR] represses expression of Y11_43331 [mdtA], Y11_43321 [mdtB] and Y11_43311 [mdtC].
- Y11_15131 [fimZ] induces expression of Y11_12651 [ampC].
- Potassium cation activates Y11_18831 [kdpD].
- Y11_18831 [kdpD] activates Y11_18841 [kdpE] by phosphorylation.
- Y11_18841 [kdpE] induces expression of Y11_18801 [kdpA], Y11_18811 [kdpB] and Y11_18821 [kdpC].
- Ubiquinone/Menaquinone/2-Demethylmenaquinone inhibits Y11_26231 [arcB].
- Y11_26231 [arcB] activates Y11_38281 [arcA] by phosphorylation.
- Y11_41001 [glnD] activates Y11_42551 [glnB].
- Y11_42551 [glnB] activates Y11_29361 [glnL].
- Y11_29361 [glnL] activates Y11_29371 [glnG] by phosphorylation.
- Y11_29371 [glnG] induces expression of Y11_29341 [glnA].
- Nitrogen is linked to Y11_29361 [glnL] (relation type not given).
- Y11_42511 [glrK] activates the complex of Y11_42531 [glrR] + Y11_26501 [rpoN] by phosphorylation.
- The complex of Y11_14641 [cheA] + Y11_05831 [aer] group (Y11_05831 [aer], Y11_14601 [tsr], Y11_36471 [tsr], Y11_30441 [tar], Y11_14761 [trg], Y11_14591 [tap], Y11_02801 [mcp], Y11_17531 [mcp], Y11_18911 [mcp], Y11_29951 [mcp]) + Y11_14621 [cheW] activates Y11_14561 [cheY], Y11_14571 [cheB] and Y11_15501 [cheV] by phosphorylation.
- Y11_14571 [cheB] inhibits Y11_05831 [aer] group by demethylation.
- Y11_14581 [cheR] activates Y11_05831 [aer] group by methylation.
- Citrate is linked to Y11_15381 [dpiB] (relation type not given).
- Y11_15381 [dpiB] activates Y11_15391 [dpiA] by phosphorylation.
- Y11_15391 [dpiA] induces expression of Y11_15371 [citC], Y11_15361 [citD], Y11_15351 [citE], Y11_15341 [citF], Y11_15331 [citX], Y11_15321 [citG] and Y11_15311 [citT].
- Fumarate is linked to Y11_06751 [dcuS] (relation type not given).
- Y11_06751 [dcuS] activates Y11_06741 [dcuR] by phosphorylation.
- Y11_06741 [dcuR] induces expression of Y11_22021 [dcuB].
- Tetrathionate is linked to Y11_05061 [ttrS] (relation type not given).
- Y11_05061 [ttrS] activates Y11_05051 [ttrR] by phosphorylation.
- Y11_05051 [ttrR] induces expression of Y11_05091 [ttrA], Y11_05071 [ttrB] and Y11_05081 [ttrC].
- Y11_35171 [ssrB] induces expression of Y11_35171 [ssrB].
- Pyruvate activates Y11_31831 [btsS].
- Y11_31831 [btsS] activates Y11_22011 [btsR] by phosphorylation.
- Pyruvate activates Y11_00961 [pyrS].
- Y11_00961 [pyrS] activates Y11_00951 [pyrR] by phosphorylation.
- Y11_00951 [pyrR] induces expression of Y11_00941 [oxlT].
- Y11_14461 [flgM]/Y11_24361 [flgM] inhibits Y11_14001 [fliA]/Y11_24091 [fliA].

Genes:
- Y11_16961: NAD-dependent malic enzyme [K00027; EC 1.1.1.38]
- Y11_35991: succinate dehydrogenase flavoprotein subunit [K00244; EC 1.3.5.1]
- Y11_35981: succinate dehydrogenase iron-sulfur protein [K00245; EC 1.3.5.1]
- Y11_35971: succinate dehydrogenase subunit C [K00246]
- Y11_35961: succinate dehydrogenase subunit D [K00247]
- Y11_18531: hypothetical protein [K00424; EC 7.1.1.7]
- Y11_12291: putative Cytochrome bd2, subunit I [K00425; EC 7.1.1.7]
- Y11_18551: cytochrome d ubiquinol oxidase subunit I [K00425; EC 7.1.1.7]
- Y11_12301: putative Cytochrome bd2, subunit II [K00426; EC 7.1.1.7]
- Y11_18541: cytochrome d ubiquinol oxidase subunit II [K00426; EC 7.1.1.7]
- Y11_14581: chemotaxis protein methyltransferase CheR [K00575; EC 2.1.1.80]
- Y11_41001: [protein-PII] uridylyltransferase [K00990; EC 2.7.7.59]
- Y11_37811: pectinesterase [K01051; EC 3.1.1.11]
- Y11_09191: alkaline phosphatase [K01077; EC 3.1.3.1]
- Y11_06811: glutaminase [K01425; EC 3.5.1.2]
- Y11_23421: glutaminase [K01425; EC 3.5.1.2]
- Y11_25631: glutaminase [K01425; EC 3.5.1.2]
- Y11_12651: beta-lactamase [K01467; EC 3.5.2.6]
- Y11_18801: potassium-transporting ATPase potassium-binding subunit [K01546]
- Y11_18811: potassium-transporting ATPase B chain [K01547; EC 7.2.2.6]
- Y11_18821: potassium-transporting ATPase KdpC subunit [K01548]
- Y11_15341: citrate lyase alpha chain [K01643; EC 2.8.3.10]
- Y11_15351: citrate lyase beta chain [K01644; EC 4.1.3.34]
- Y11_15361: citrate lyase subunit gamma (acyl carrier protein) [K01646]
- Y11_33691: UDP-N-acetylglucosamine 2-epimerase [K01791; EC 5.1.3.14]
- Y11_15371: [citrate [pro-3S]-lyase] ligase [K01910; EC 6.2.1.22]
- Y11_29341: glutamine synthetase type I [K01915; EC 6.3.1.2]
- Y11_21011: phosphate ABC transporter, periplasmic phosphate-binding protein PstS [K02040]
- Y11_29791: phosphate ABC transporter, periplasmic phosphate-binding protein PstS [K02040]
- Y11_24591: flp pilus assembly protein RcpC/CpaB [K02279]
- Y11_24601: type II/IV secretion system secretin RcpA/CpaC,associated with Flp pilus assembly [K02280]
- Y11_24621: type II/IV secretion system ATPase TadZ/CpaE,associated with Flp pilus assembly [K02282]
- Y11_24641: type II/IV secretion system ATP hydrolase TadA/VirB11/CpaF, TadA subfamily [K02283; EC 7.4.2.8]
- Y11_30071: chromosomal replication initiator protein [K02313]
- Y11_14461: negative regulator of flagellin synthesis FlgM [K02398]
- Y11_24361: putative flagellar regulatory protein [K02398]
- Y11_14681: flagellar transcriptional activator FlhC [K02402]
- Y11_14691: flagellar transcriptional activator FlhD [K02403]
- Y11_14001: RNA polymerase sigma factor for flagellar operon [K02405]
- Y11_24091: RNA polymerase sigma factor for flagellar operon [K02405]
- Y11_14021: flagellar biosynthesis protein FliC [K02406]
- Y11_14041: flagellar biosynthesis protein FliC [K02406]
- Y11_14061: flagellar biosynthesis protein FliC [K02406]
- Y11_24161: flagellin protein FlaA [K02406]
- Y11_33701: UDP-N-acetyl-D-mannosamine dehydrogenase [K02472; EC 1.1.1.336]
- Y11_14661: flagellar motor rotation protein MotA [K02556]
- Y11_24081: flagellar motor rotation protein MotA [K02556]
- Y11_26501: RNA polymerase sigma-54 factor RpoN [K03092]
- Y11_02801: putative methyl-accepting chemotaxis protein [K03406]
- Y11_17531: putative chemotactic transducer [K03406]
- Y11_18911: methyl-accepting chemotaxis protein I (serine chemoreceptor protein) [K03406]
- Y11_29951: methyl-accepting chemotaxis protein III (ribose and galactose chemoreceptor protein) [K03406]
- Y11_14641: signal transduction histidine kinase CheA [K03407; EC 2.7.13.3]
- Y11_14621: positive regulator of CheA protein activity (CheW) [K03408]
- Y11_14571: chemotaxis response regulator protein-glutamate methylesterase CheB [K03412; EC 3.1.1.61, 3.5.1.44]
- Y11_14561: chemotaxis regulator-transmits chemoreceptor signals to flagelllar motor components CheY [K03413]
- Y11_15501: chemotaxis protein CheV [K03415]
- Y11_03211: functional role page for Cytochrome c-type protein TorY [K03532]
- Y11_22151: carbon storage regulator [K03563]
- Y11_05831: aerotaxis sensor receptor protein [K03776]
- Y11_42551: nitrogen regulatory protein P-II 1 [K04751]
- Y11_39751: htra protease/chaperone protein [K04771; EC 3.4.21.107]
- Y11_14601: methyl-accepting chemotaxis protein I (serine chemoreceptor protein) [K05874]
- Y11_36471: methyl-accepting chemotaxis protein I (serine chemoreceptor protein) [K05874]
- Y11_30441: methyl-accepting chemotaxis protein II [K05875]
- Y11_14761: methyl-accepting chemotaxis protein III (ribose and galactose chemoreceptor protein) [K05876]
- Y11_14591: methyl-accepting chemotaxis protein IV (dipeptide chemoreceptor protein) [K05877]
- Y11_15331: apo-citrate lyase phosphoribosyl-dephospho-CoA transferase [K05964; EC 2.7.7.61]
- Y11_15321: 2-(5''-triphosphoribosyl)-3'-dephosphocoenzyme-A synthase [K05966; EC 2.4.2.52]
- Y11_24021: uptake hydrogenase large subunit [K06281; EC 1.12.99.6]
- Y11_24051: uptake hydrogenase small subunit precursor [K06282; EC 1.12.99.6]
- Y11_27171: methionine sulfoxide reductase catalytic subunit [K07147; EC 1.8.-.-]
- Y11_35571: transmembrane sensor [K07165]
- Y11_07291: sigma-fimbriae chaperone protein [K07346]
- Y11_33581: putative fimbrial chaperone [K07346]
- Y11_03331: outer membrane usher protein psaC precursor [K07347]
- Y11_07281: sigma-fimbriae usher protein [K07347]
- Y11_15171: putative outer membrane usher protein [K07347]
- Y11_15721: putative outer membrane fimbrial usher porin precursor [K07347]
- Y11_26061: putative outer membrane fimbrial usher porin precursor [K07347]
- Y11_30771: type 1 fimbriae anchoring protein FimD [K07347]
- Y11_33571: outer membrane usher protein FIMD [K07347]
- Y11_21021: phosphate regulon sensor protein PhoR (SphS) [K07636; EC 2.7.13.3]
- Y11_05601: sensor protein PhoQ [K07637; EC 2.7.13.3]
- Y11_32161: osmolarity sensory histidine kinase EnvZ [K07638; EC 2.7.13.3]
- Y11_09041: sensory histidine kinase in two-component regulatory system with RstA [K07639; EC 2.7.13.3]
- Y11_28731: copper sensory histidine kinase CpxA [K07640; EC 2.7.13.3]
- Y11_40031: two-component response regulator CreC [K07641; EC 2.7.13.3]
- Y11_43281: sensory histidine kinase BaeS [K07642; EC 2.7.13.3]
- Y11_36591: sensor protein basS/pmrB [K07643; EC 2.7.13.3]
- Y11_18831: osmosensitive K+ channel histidine kinase KdpD [K07646; EC 2.7.13.3]
- Y11_26231: aerobic respiration control sensor protein arcB [K07648; EC 2.7.13.3]
- Y11_21031: two-component system, OmpR family, phosphate regulon response regulator PhoB [K07657]
- Y11_32151: two-component system, OmpR family, phosphate regulon response regulator OmpR [K07659]
- Y11_05611: two-component system, OmpR family, response regulator PhoP [K07660]
- Y11_09051: two-component system, OmpR family, response regulator RstA [K07661]
- Y11_28721: two-component system, OmpR family, response regulator CpxR [K07662]
- Y11_40021: two-component system, OmpR family, catabolic regulation response regulator CreB [K07663]
- Y11_43271: two-component system, OmpR family, response regulator BaeR [K07664]
- Y11_18841: two-component system, OmpR family, KDP operon response regulator KdpE [K07667]
- Y11_12321: nitrate/nitrite sensor protein [K07673; EC 2.7.13.3]
- Y11_31041: sensor histidine protein kinase UhpB,glucose-6-phosphate specific [K07675; EC 2.7.13.3]
- Y11_02671: two-component sensor protein RcsD [K07676; EC 2.7.13.3]
- Y11_02651: two-component sensor protein RcsC [K07677; EC 2.7.13.3]
- Y11_39771: bara sensory histidine kinase (= VarS = GacS) [K07678; EC 2.7.13.3]
- Y11_15141: putative Histidine protein kinase sensor [K07679; EC 2.7.13.3]
- Y11_00341: two-component system, NarL family, nitrate/nitrite response regulator NarP [K07685]
- Y11_02661: two-component system, NarL family, captular synthesis response regulator RcsB [K07687]
- Y11_15131: two-component system, NarL family, response regulator, fimbrial Z protein, FimZ [K07688]
- Y11_13551: two-component system, NarL family, invasion response regulator UvrY [K07689]
- Y11_15381: sensor kinase CitA, DpiB [K07700; EC 2.7.13.3]
- Y11_06751: sensor kinase CitA, DpiB [K07701; EC 2.7.13.3]
- Y11_15391: two-component system, CitB family, response regulator CitB [K07702]
- Y11_06741: two-component system, CitB family, response regulator DcuR [K07703]
- Y11_29361: nitrogen regulation protein NR(II) [K07708; EC 2.7.13.3]
- Y11_42511: putative sensor-like histidine kinase YfhK [K07711; EC 2.7.13.3]
- Y11_29371: two-component system, NtrC family, nitrogen regulation response regulator GlnG [K07712]
- Y11_42531: two-component system, NtrC family, response regulator GlrR [K07715]
- Y11_36601: two-component system, OmpR family, response regulator BasR [K07771]
- Y11_38281: two-component system, OmpR family, aerobic respiration control protein ArcA [K07773]
- Y11_09371: putative inner-membrane regulatory protein [K07783]
- Y11_15421: hexose phosphate uptake regulatory protein UhpC [K07783]
- Y11_31031: hexose phosphate uptake regulatory protein UhpC [K07783]
- Y11_43321: multidrug transporter MdtB [K07788]
- Y11_43311: multidrug transporter MdtC [K07789]
- Y11_22021: putative Dcu family, anaerobic C4-dicarboxylate transporter [K07792]
- Y11_43331: putative RND efflux membrane fusion protein [K07799]
- Y11_07981: UDP-4-amino-4-deoxy-L-arabinose--oxoglutarate aminotransferase [K07806; EC 2.6.1.87]
- Y11_00941: oxalate/formate antiporter [K08177]
- Y11_05091: tetrathionate reductase subunit A [K08357]
- Y11_05071: tetrathionate reductase subunit B [K08358]
- Y11_05081: tetrathionate reductase subunit C [K08359]
- Y11_02741: outer membrane protein C precursor [K09475]
- Y11_04441: putative outer membrane porin C protein [K09476]
- Y11_15311: citrate Succinate antiporter [K09477]
- Y11_19121: glutamate Aspartate periplasmic binding protein precursor GltI [K10001]
- Y11_19141: glutamate Aspartate transport system permease protein GltK [K10002]
- Y11_19131: glutamate Aspartate transport system permease protein GltJ [K10003]
- Y11_19151: glutamate Aspartate transport ATP-binding protein GltL [K10004; EC 7.4.2.1]
- Y11_32561: CRP/FNR family transcriptional regulator, cyclic AMP receptor protein [K10914]
- Y11_31291: aerobic C4-dicarboxylate transporter for fumarate, L-malate, D-malate, succunate [K11103]
- Y11_06731: malate:Na+ symporter [K11616]
- Y11_15281: TRAP-type transport system periplasmic protein [K11688]
- Y11_15291: TRAP-type transport system small permease protein [K11689]
- Y11_15301: TRAP-type transport system large permease protein [K11690]
- Y11_23621: putative outer membrane protein [K12340]
- Y11_24901: type I secretion outer membrane protein, TolC precursor [K12340]
- Y11_24651: tight adherence protein B [K12510]
- Y11_24661: tight adherence protein C [K12511]
- Y11_10171: putative ABC RTX toxin transporter, fused ATP binding/permease domains [K12530]
- Y11_10141: putative toxin transport protein [K12531]
- Y11_05061: tetrathionate reductase sensory transduction histidine kinase [K13040; EC 2.7.13.3]
- Y11_05051: two-component system, LuxR family, response regulator TtrR [K13041]
- Y11_29101: DSF synthase [K13816]
- Y11_35171: two-component system, LuxR family, secretion system response regulator SsrB [K14979]
- Y11_27181: methionine sulfoxide reductase heme-binding subunit [K17247]
- Y11_00321: putative aminoglycoside efflux pump [K18324]
- Y11_43291: multidrug transporter MdtD [K18326]
- TonB-dependent (Y11_39351): Outer membrane receptor for ferric enterobactin and colicins B, D [K19611]
- Y11_15411: sensor histidine protein kinase UhpB,glucose-6-phosphate specific [K20263; EC 2.7.13.3]
- Y11_15401: two-component system, NarL family, response regulator FusR [K20264]
- Y11_25901: modulator protein MzrA [K25864]
- Y11_07271: sigma-fimbriae tip adhesin [K27078]
- Y11_07301: sigma-fimbriae uncharacterized subunit [K27078]
- Y11_07311: sigma-fimbriae uncharacterized paralogous subunit [K27078]
- Y11_07321: sigma-fimbriae uncharacterized paralogous subunit [K27078]
- Y11_31831: autolysin sensor kinase [K27882; EC 2.7.13.3]
- Y11_22011: two-component system, LytTR family, low-concentration pyruvate response regulator [K27883]
- Y11_00961: putative sensor protein [K27884; EC 2.7.13.3]
- Y11_00951: two-component system, LytTR family, high-concentration pyruvate response regulator [K27885]
